Rectum.out.p_ctg.gfa.seq.fa.len.circular.fa.143 (ParkinsonLab/ChickenGIT_modeling): putrescine degradation IV
Organism: an organism or community that the file does not name
3 reactions and 1 gene.

1. 3-aminopropanal:NAD+ oxidoreductase (rxn00653_c0), EC 1.2.1.19, 1.5.1.35
   2 H+ + NADH + beta-Alanine <-> H2O + NAD + 3-Aminopropanal  (cytosol)
   Genes: Rectum_out_p_ctg_gfa_seq_fa_len_circular_806225_804798

2. 4-aminobutanal:NAD+ 1-oxidoreductase (rxn01851_c0), EC 1.2.1.19, 1.5.1.35
   H2O + NAD + 4-Aminobutanal -> 2 H+ + NADH + GABA  (cytosol)
   Genes: Rectum_out_p_ctg_gfa_seq_fa_len_circular_806225_804798

3. 1-pyrroline dehydrogenase (rxn13788_c0), EC 1.2.1.19, 1.5.1.35
   2 H2O + NAD + 1-Pyrroline -> 2 H+ + NADH + GABA  (cytosol)
   Genes: Rectum_out_p_ctg_gfa_seq_fa_len_circular_806225_804798